1055531.3 (emmamglass/PATHGENN): Fructose and mannose metabolism
Organism: Helicobacter pylori Aklavik117
7 reactions and 7 genes.
The model file names no subsystems; reactions are grouped by the subsystem or pathway that their identifiers have in BiGG, VMH, KEGG or MetaCyc, so a group may be only a fragment of its pathway.
The model names genes by KEGG entries, such as heu:HPPN135_02830. These are probably homologs, not this organism's own genes.

1. D-Allose-6-Phosphate Aldose-Ketose-Isomerase, EC 5.3.1.-
   D-Allose 6-phosphate ⇌ Allulose 6-phosphate  (cytosol)
   Genes: heu:HPPN135_02830

2. L-Fuculose-1-Phosphate Lactaldehyde-Lyase, EC 4.1.2.17
   L-Fuculose1-phosphate ⇌ L-Lactaldehyde + Glycerone-phosphate  (cytosol)
   Genes: hpya:HPAKL117_00550

3. D-Fructose 1-phosphate D-glyceraldehyde-3-phosphate-lyase, EC 4.1.2.13
   D-fructose-1-phosphate ⇌ D-Glyceraldehyde + Glycerone-phosphate  (cytosol)
   Genes: hpya:HPAKL117_00880

4. D-Mannose 6-phosphate 1,6-phosphomutase, EC 5.4.2.8
   D-Mannose1-phosphate ⇌ D-mannose-6-phosphate  (cytosol)
   Genes: hpya:HPAKL117_06055

5. Mannose-1-Phosphate Guanylyltransferase, EC 2.7.7.13
   GTP + D-Mannose1-phosphate → PPi + GDP-mannose  (cytosol)
   Genes: hpya:HPAKL117_00190

6. GDP-D-mannose 4,6-dehydratase, EC 4.2.1.47
   GDP-mannose → H2O + GDP-4-dehydro-D-rhamnose  (cytosol)
   Genes: hpya:HPAKL117_00195

7. GDP-L-fucose synthase, EC 1.1.1.271
   GDP-4-dehydro-D-rhamnose + NADPH + H+ ⇌ GDP-L-fucose + NADP  (cytosol)
   Genes: hpya:HPAKL117_00200